Xylan Metabolism in an organism or community that the file does not name
Subsystem of CL_bin_1_pep (JianfengLiu1/Biohydrogen_GEMs_iMeta), a genome-scale metabolic model of an organism or community that the file does not name. It holds 5 reactions and 4 genes.
The model file names no subsystems; reactions are grouped by the subsystem or pathway that their identifiers have in BiGG, VMH, KEGG or MetaCyc, so a group may be only a fragment of its pathway.

1. Alpha-glucuronidase, de-branching xylan (GLCURS1)
   H2O + Xylan (4 backbone units, 1 glcur side chain) <-> D-Glucuronate + Xylotetraose  (cytosol)
   Genes: CL_bin_1_GM002148

2. Exo-xylosidase (XYLOS1)
   3 H2O + Xylotetraose <-> 4 D-Xylose  (cytosol)
   Genes: CL_bin_1_GM001775

3. Exo-xylosidase (XYLOS2)
   2 H2O + Xylotriose <-> 3 D-Xylose  (cytosol)
   Genes: CL_bin_1_GM001775

4. Exo-xylosidase (XYLOS3)
   H2O + Xylobiose <-> 2 D-Xylose  (cytosol)
   Genes: CL_bin_1_GM001775

5. Xylanase (endo-acting) (extracellular) (XYLe)
   H2O + Xylan (8 backbone units, 2 glcur side chain) -> 2 Xylan (4 backbone units, 1 glcur side chain)  (extracellular space)
   Genes: CL_bin_1_GM001532 or CL_bin_1_GM001534

Genes: CL_bin_1_GM002148, CL_bin_1_GM001775, CL_bin_1_GM001532, CL_bin_1_GM001534